One subsystem of KBase model GCF_000166055.1, a genome-scale metabolic model of Rhodomicrobium vannielii ATCC 17100: 16 reactions and 28 genes.
The model file names no subsystems; reactions are grouped by the subsystem or pathway that their identifiers have in BiGG, VMH, KEGG or MetaCyc, so a group may be only a fragment of its pathway.

- Acetyl-CoA + L-Serine => CoA + O-Acetyl-L-serine in the cytosol. acetyl-CoA:L-serine O-acetyltransferase (EC 2.3.1.30), encoded by RVAN_RS05185 and RVAN_RS02780.
- H2S + O-Acetyl-L-serine => Acetate + L-Cysteine in the cytosol. O3-acetyl-L-serine:hydrogen-sulfide 2-amino-2-carboxyethyltransferase (EC 2.5.1.47, 2.5.1.65), encoded by (RVAN_RS18080 and RVAN_RS11890) or RVAN_RS14790.
- H2O + L-Cysteine => NH3 + Pyruvate + H+ + H2S in the cytosol. L-Cysteine hydrogen-sulfide-lyase (deaminating; pyruvate-forming) (EC 4.1.99.1, 4.4.1.1, 4.4.1.28), encoded by (RVAN_RS09315 and RVAN_RS18015) or RVAN_RS16100.
- H2S + O-Succinyl-L-homoserine => Succinate + Homocysteine in the cytosol. O4-succinyl-L-homoserine:hydrogen sulfide S-(3-amino-3-carboxypropyl)transferase (EC 2.5.1.-, 2.5.1.48), encoded by RVAN_RS17945 and RVAN_RS16980 and RVAN_RS17940 and RVAN_RS10475 and RVAN_RS17005 and RVAN_RS08610 and RVAN_RS00810 and RVAN_RS10460.
- Homocysteine + 5-Methyltetrahydropteroyltri-L-glutamate <=> L-Methionine + Tetrahydropteroyltri-L-glutamate in the cytosol. 5-Methyltetrahydropteroyltri-L-glutamate:L-homocysteine S-methyltransferase (EC 2.1.1.14), encoded by RVAN_RS09200.
- H2O + ATP + L-Methionine => Phosphate + PPi + S-Adenosyl-L-methionine + H+ in the cytosol. ATP:L-methionine S-adenosyltransferase (EC 2.5.1.6), encoded by RVAN_RS14365.
- S-Adenosyl-L-methionine + H+ => CO2 + S-Adenosylmethioninamine in the cytosol. S-adenosyl-L-methionine carboxy-lyase [(5-deoxy-5-adenosyl)(3-aminopropyl)methylsulfonium-forming] (EC 4.1.1.50), encoded by RVAN_RS09945.
- Putrescine + S-Adenosylmethioninamine => H+ + 5-Methylthioadenosine + Spermidine in the cytosol. S-Adenosylmethioninamine:putrescine 3-aminopropyltransferase (EC 2.5.1.16), encoded by RVAN_RS09060 and RVAN_RS09955.
- Phosphate + 5-Methylthioadenosine <=> Adenine + methylthioribose-1-phosphate in the cytosol. S-methyl-5'-thioadenosine:phosphate S-methyl-5-thio-alpha-D-ribosyl-transferase (EC 2.4.2.28), encoded by RVAN_RS17490.
- methylthioribose-1-phosphate <=> methylthioribulose-1-phosphate in the cytosol. 5-Methylthio-5-deoxy-D-ribose-1-phosphate ketol-isomerase (EC 5.3.1.23), encoded by RVAN_RS04960.
- H2O + L-Methionine + trdox <=> L-Methionine S-oxide + trdrd in the cytosol. L-methionine:oxidized-thioredoxin S-oxidoreductase (EC 1.8.4.13, 1.8.4.14), encoded by RVAN_RS11285.
- H2S2O3 + O-Acetyl-L-homoserine + trdrd => Acetate + H+ + Sulfite + Homocysteine + trdox in the cytosol. O-acetyl-L-homoserine acetate-lyase (L-homocysteine forming), encoded by RVAN_RS17945 and RVAN_RS16980 and RVAN_RS17940 and RVAN_RS08610 and RVAN_RS10475 and RVAN_RS17005 and RVAN_RS00810 and RVAN_RS10460.
- Homocysteine + 5-Methyltetrahydrofolate <=> L-Methionine + Tetrahydrofolate in the cytosol. 5-Methyltetrahydrofolate:L-homocysteine S-methyltransferase (EC 2.1.1.13), encoded by RVAN_RS00095.
- H2O + S-Adenosyl-homocysteine <=> Homocysteine + Adenosine in the cytosol. S-Adenosyl-L-homocysteine hydrolase (EC 3.3.1.1), encoded by RVAN_RS01365.
- H2S + O-Acetyl-L-homoserine => Acetate + Homocysteine in the cytosol. O-acetyl-L-homoserine:hydrogen sulfide S-(3-amino-3-carboxypropyl)transferase (EC 2.5.1.49, 4.2.99.10), encoded by RVAN_RS17945 and RVAN_RS16980 and RVAN_RS17940 and RVAN_RS10475 and RVAN_RS17005 and RVAN_RS08610 and RVAN_RS00810 and RVAN_RS10460.
- Acetyl-CoA + L-Homoserine => CoA + O-Acetyl-L-homoserine in the cytosol. Acetyl-CoA:L-homoserine O-acetyltransferase (EC 2.3.1.31), encoded by RVAN_RS06430 and RVAN_RS10495.

Subsystem: Cysteine and methionine metabolism